Pyrimidine metabolism in an organism or community that the file does not name
Subsystem of allOutput (diCenzo-GC/S_meliloti_pSymA_swapping), a genome-scale metabolic model of an organism or community that the file does not name. It holds 50 reactions and 41 genes.
The model file names no subsystems; reactions are grouped by the subsystem or pathway that their identifiers have in BiGG, VMH, KEGG or MetaCyc, so a group may be only a fragment of its pathway.

1. ATP:nucleoside-diphosphate phosphatransferase, EC 2.7.4.6
   ATP + UDP <-> ADP + UTP  (cytosol)
   Genes: smc00595 or (smc00595)

2. UTP:ammonia ligase(ADP-forming), EC 6.3.4.2
   NH3 + ATP + UTP <-> 2 H+ + Phosphate + ADP + CTP  (cytosol)
   Genes: smc01025 or (smc01025)

3. CTP aminohydrolase, EC 3.5.4.13
   H2O + H+ + CTP -> NH3 + UTP  (cytosol)
   Genes: smc02218 or (smc02218)

4. UTP:ammonia ligase(ADP-forming), EC 6.3.4.2
   H2O + ATP + L-Glutamine + UTP -> 2 H+ + Phosphate + ADP + L-Glutamate + CTP  (cytosol)
   Genes: smc01025 or (smc01025)

5. ATP:nucleoside-diphosphate phosphatransferase, EC 2.7.4.6
   ATP + CDP <-> ADP + CTP  (cytosol)
   Genes: smc00595 or (smc00595)

6. Cytidine-5'-monophosphate phosphohydrolase, EC 3.1.3.5, 3.1.3.91
   H2O + CMP -> H+ + Phosphate + Cytidine  (cytosol)
   Genes: smc04018 or (smc04018)

7. ITP:cytidine 5'-phosphotransferase, EC 2.7.1.48
   Cytidine + ITP <-> CMP + IDP  (cytosol)
   Genes: smc00334 or (smc00334)

8. Cytidine aminohydrolase, EC 3.5.4.5
   H2O + H+ + Cytidine -> NH3 + Uridine  (cytosol)
   Genes: smc04124 or (smc04124)

9. ATP:CMP phosphotransferase, EC 2.7.4.14, 2.7.4.25
   ATP + CMP <-> ADP + CDP  (cytosol)
   Genes: smc00334 or (smc00334)

10. Ribonucleotide reductase: CDP, EC 1.17.4.1
   CDP + trdrd -> H2O + dCDP + trdox  (cytosol)
   Genes: smc01237 or smc01237

11. ATP:CMP phosphotransferase, EC 2.7.4.14, 2.7.4.25
   ATP + dCMP <-> ADP + dCDP  (cytosol)
   Genes: smc00334 or (smc00334)

12. ATP:nucleoside-diphosphate phosphatransferase, EC 2.7.4.6
   ATP + dCDP <-> ADP + dCTP  (cytosol)
   Genes: smc00595 or (smc00595)

13. dCTP aminohydrolase, EC 3.5.4.13
   H2O + H+ + dCTP <-> NH3 + dUTP  (cytosol)
   Genes: smc02218 or (smc02218)

14. dUTP nucleotidohydrolase, EC 3.6.1.19, 3.6.1.23
   H2O + dUTP -> PPi + dUMP  (cytosol)
   Genes: (smc00461 or smc01051) or ((smc00461 or smc01051))

15. ATP:dTMP phosphotransferase, EC 2.7.4.4, 2.7.4.9
   ATP + dUMP <-> ADP + dUDP  (cytosol)
   Genes: smc02099 or smc02099

16. ATP:nucleoside-diphosphate phosphatransferase, EC 2.7.4.6
   ATP + dUDP <-> ADP + dUTP  (cytosol)
   Genes: smc00595 or (smc00595)

17. ATP:deoxyuridine 5'-phosphotransferase, EC 2.7.1.21
   ATP + Deoxyuridine <-> ADP + dUMP  (cytosol)
   Genes: smc02736 or (smc02736)

18. 5,10-Methylenetetrahydrofolate:dUMP C-methyltransferase, EC 2.1.1.45
   5-10-Methylenetetrahydrofolate + dUMP -> Dihydrofolate + dTMP  (cytosol)
   Genes: smc01444 or (smc01444)

19. ATP:thymidine 5'-phosphotransferase, EC 2.7.1.21
   ATP + Thymidine <-> ADP + dTMP  (cytosol)
   Genes: smc02736 or (smc02736)

20. Thymidylate 5'-phosphohydrolase, EC 3.1.3.35, 3.1.3.5
   H2O + dTMP -> H+ + Phosphate + Thymidine  (cytosol)
   Genes: smc04018 or (smc04018)

21. Thymidine:orthophosphate deoxyribosyltransferase, EC 2.4.2.2, 2.4.2.4
   H+ + Phosphate + Thymidine <-> Thymine + deoxyribose-1-phosphate  (cytosol)
   Genes: smc04122 or (smc04122)

22. 5,6-Dihydrothymine:NADP+ oxidoreductase, EC 1.3.1.2
   NADP + Dihydrothymine <-> NADPH + H+ + Thymine  (cytosol)
   Genes: smc01815 or (smc01815)

23. deoxyuridine:orthophosphate 2-deoxy-D-ribosyltransferase, EC 2.4.2.1, 2.4.2.23, 2.4.2.3
   H+ + Phosphate + Deoxyuridine <-> Uracil + deoxyribose-1-phosphate  (cytosol)
   Genes: (smc00850 or smc04123) or ((smc00850 or smc04123))

24. UMP:pyrophosphate phosphoribosyltransferase, EC 2.4.2.9
   PPi + UMP <-> PRPP + Uracil  (cytosol)
   Genes: smc04121 or (smc04121)

25. 5,6-Dihydrouracil:NADP+ oxidoreductase, EC 1.3.1.2
   NADP + Hydrouracil <-> NADPH + H+ + Uracil  (cytosol)
   Genes: smc01815 or (smc01815)

26. Uracil hydro-lyase (adding D-ribose 5-phosphate), EC 3.2.-.-, 4.2.1.70
   ribose-5-phosphate + Uracil -> H2O + Pseudouridine 5'-phosphate  (cytosol)
   Genes: (smc01099 or smc00321) or ((smc01099 or smc00321))

27. Orotidine-5'-phosphate:pyrophosphate phosphoribosyltransferase, EC 2.4.2.10
   PRPP + Orotate -> PPi + Orotidylic acid  (cytosol)
   Genes: smc02165 or (smc02165)

28. Orotidine-5'-phosphate carboxy-lyase, EC 4.1.1.23
   H+ + Orotidylic acid -> CO2 + UMP  (cytosol)
   Genes: smc00412 or (smc00412)

29. ATP:nucleoside-phosphate phosphotransferase, EC 2.7.4.14, 2.7.4.22, 2.7.4.4
   ATP + UMP <-> ADP + UDP  (cytosol)
   Genes: smc02099 or smc02099

30. Uridine 5'-monophosphate phosphohydrolase, EC 3.1.3.5
   H2O + UMP -> H+ + Phosphate + Uridine  (cytosol)
   Genes: smc04018 or (smc04018)

31. ATP:dTMP phosphotransferase, EC 2.7.4.12, 2.7.4.13, 2.7.4.9
   ATP + dTMP <-> ADP + dTDP  (cytosol)
   Genes: smc01189 or (smc01189)

32. ATP:nucleoside-diphosphate phosphatransferase, EC 2.7.4.6
   ATP + dTDP <-> ADP + TTP  (cytosol)
   Genes: smc00595 or (smc00595)

33. 5'-nucleotidase (dUMP), EC 3.1.3.5
   H2O + dUMP -> H+ + Phosphate + Deoxyuridine  (cytosol)
   Genes: (smc04018 or smc02063) or ((smc04018 or smc02063))

34. TRDR, EC 1.6.4.5, 1.8.1.9
   NADPH + H+ + trdox <-> NADP + trdrd  (cytosol)
   Genes: (smc01224 or smc01159) or ((smc01224 or smc01159) or (Annotated_BL225C.CDS.10658 or Annotated_BL225C.CDS.11442))

35. Ribonucleotide reductase: UDP, EC 1.17.4.1
   UDP + trdrd -> H2O + dUDP + trdox  (cytosol)
   Genes: smc01237 or smc01237

36. Carbon-dioxide:L-glutamine amido-ligase (ADP-forming,, EC 6.3.5.5
   H2O + 2 ATP + L-Glutamine + H2CO3 -> H+ + Phosphate + 2 ADP + L-Glutamate + Carbamoylphosphate  (cytosol)
   Genes: (smc01569 and (Annotated_BL225C.CDS.12657 or smc01215)) or ((smc01569 and (smc01215)))

37. Carbamoyl-phosphate:L-aspartate carbamoyltransferase, EC 2.1.3.2
   Carbamoylphosphate + L-Aspartate -> 2 H+ + Phosphate + N-Carbamoyl-L-aspartate  (cytosol)
   Genes: smc01360 or (smc01360)

38. (S)-Dihydroorotate amidohydrolase, EC 3.5.2.3
   H2O + S-Dihydroorotate <-> H+ + N-Carbamoyl-L-aspartate  (cytosol)
   Genes: (smc01361 or smc02166) or ((smc01361 or smc02166))

39. P1,P4-Bis(5'-nucleosyl)-tetraphosphate nucleotidohydrolase, EC 3.6.1.17
   H2O + UppppU -> UTP + UMP  (cytosol)
   Genes: smc02106 or (smc02106)

40. Cytosine aminohydrolase, EC 3.5.4.1
   H2O + H+ + Cytosine -> NH3 + Uracil  (cytosol)
   Genes: (smc02420 or Annotated_BL225C.CDS.13246 or Annotated_BL225C.CDS.10909) or ((smc02420))

41. 5-Methylcytosine aminohydrolase, EC 3.5.4.1
   H2O + H+ + 5-Methylcytosine -> NH3 + Thymine  (cytosol)
   Genes: (smc02420 or Annotated_BL225C.CDS.13246 or Annotated_BL225C.CDS.10909) or ((smc02420))

42. 2'-Deoxycytidine 5'-monophosphate phosphohydrolase, EC 3.1.3.-, 3.1.3.5
   H2O + dCMP -> H+ + Phosphate + Deoxycytidine  (cytosol)
   Genes: smc04018 or (smc04018)

43. Deoxycytidine aminohydrolase, EC 3.5.4.14, 3.5.4.5
   H2O + H+ + Deoxycytidine -> NH3 + Deoxyuridine  (cytosol)
   Genes: smc04124 or (smc04124)

44. (S)-Dihydroorotate:oxygen oxidoreductase, EC 1.3.3.1, 1.3.98.1
   O2 + S-Dihydroorotate -> H2O2 + Orotate  (cytosol)
   Genes: smc02245 or (smc02245)

45. 5,6-Dihydrouracil amidohydrolase, EC 3.5.2.2
   H2O + Hydrouracil -> H+ + 3-Ureidopropanoate  (cytosol)
   Genes: smc01821 or (smc01821)

46. N-Carbamoyl-beta-alanine amidohydrolase, EC 3.5.1.6
   H2O + 2 H+ + 3-Ureidopropanoate -> CO2 + NH3 + beta-Alanine  (cytosol)
   Genes: smc01820 or (smc01820)

47. 5,6-Dihydrothymine amidohydrolase, EC 3.5.2.2
   H2O + Dihydrothymine -> H+ + 3-Ureidoisobutyrate  (cytosol)
   Genes: smc01821 or (smc01821)

48. 3-Ureidoisobutyrate amidohydrolase, EC 3.5.1.6
   H2O + 2 H+ + 3-Ureidoisobutyrate -> CO2 + NH3 + 3-Aminoisobutanoate  (cytosol)
   Genes: smc01820 or (smc01820)

49. 2',3'-Cyclic UMP 3'-nucleotidohydrolase, EC 3.1.4.16
   H2O + 2',3'-Cyclic UMP -> 3'-UMP  (cytosol)
   Genes: smc04449 or (smc04449)

50. 2',3'-Cyclic CMP 3'-nucleotidohydrolase, EC 3.1.4.16
   H2O + 2',3'-Cyclic CMP -> 3'-CMP  (cytosol)
   Genes: smc04449 or (smc04449)